Metabolic pathways - Fusarium venenatum (part 10 of 10)
KEGG pathway fvn01100
Organism: Fusarium venenatum (Eukaryotes > Fungi > Ascomycetes > Sordariomycetes)
The steps and any description are KEGG's general ones. This genome's genes are matched to them by orthology.

[Further reactions]
- 4-Trimethylammoniobutanal <=> 4-Trimethylammoniobutanoate. 4-Trimethylammoniobutanal + NAD+ + H2O <=> 4-Trimethylammoniobutanoate + NADH + H+ (R03283, EC 1.2.1.3). Catalysed by aldehyde dehydrogenase (NAD+): FVRRES_00246, FVRRES_01236, FVRRES_02546, FVRRES_02674, FVRRES_02701, FVRRES_02797, FVRRES_07258, FVRRES_09395, FVRRES_10385.
- Pseudouridine <=> Pseudouridine 5'-phosphate. ATP + Pseudouridine <=> ADP + Pseudouridine 5'-phosphate (R03315, EC 2.7.1.83). Catalysed by pseudouridylate synthase / pseudouridine kinase: FVRRES_00655.
- N6,N6,N6-Trimethyl-L-lysine <=> (3S)-3-Hydroxy-N6,N6,N6-trimethyl-L-lysine. N6,N6,N6-Trimethyl-L-lysine + 2-Oxoglutarate + Oxygen <=> (3S)-3-Hydroxy-N6,N6,N6-trimethyl-L-lysine + Succinate + CO2 (R03451, EC 1.14.11.8). Catalysed by trimethyllysine dioxygenase: FVRRES_09700.
- 2-Carboxy-2,5-dihydro-5-oxofuran-2-acetate <=> 2-Oxo-2,3-dihydrofuran-5-acetate. 2-Carboxy-2,5-dihydro-5-oxofuran-2-acetate <=> 2-Oxo-2,3-dihydrofuran-5-acetate + CO2 (R03470, EC 4.1.1.44). Catalysed by 4-carboxymuconolactone decarboxylase: FVRRES_04543.
- 2-Hydroxyglutarate <=> 2-Oxoglutarate. 2-Hydroxyglutarate + FAD <=> 2-Oxoglutarate + FADH2 (R03534, EC 1.1.99.2). Catalysed by 2-hydroxyglutarate dehydrogenase: FVRRES_09170.
- 3'-AMP <=> Adenosine. 3'-AMP + H2O <=> Adenosine + Orthophosphate (R01562, EC 3.1.3.6). Catalysed by 5'/3'-nucleotidase: FVRRES_12446.
- 3'-UMP <=> Uridine. 3'-UMP + H2O <=> Uridine + Orthophosphate (R01877, EC 3.1.3.6). Catalysed by 5'/3'-nucleotidase: FVRRES_12446.
- Cyanate <=> Carbamate. Cyanate + H+ + HCO3- <=> CO2 + Carbamate (R03546, EC 4.2.1.104). Catalysed by cyanate lyase: FVRRES_12289.
- Carbamate <=> Carbamoyl phosphate. ATP + Carbamate <=> ADP + Carbamoyl phosphate (R01395, EC 6.3.5.5). Catalysed by carbamoyl-phosphate synthase large subunit: FVRRES_01496; carbamoyl-phosphate synthase small subunit: FVRRES_13176; carbamoyl-phosphate synthase / aspartate carbamoyltransferase: FVRRES_13081.
- Linoleate <=> Phosphatidylcholine. Phosphatidylcholine + H2O <=> 1-Acyl-sn-glycero-3-phosphocholine + Linoleate (R07064, EC 3.1.1.4). Catalysed by TAG lipase / steryl ester hydrolase / phospholipase A2 / LPA acyltransferase: FVRRES_12383; cytosolic phospholipase A2: FVRRES_02338, FVRRES_06098.
- Glutaminyl-tRNA <=> L-Glutamine. ATP + L-Glutamine + tRNA(Gln) <=> AMP + Diphosphate + Glutaminyl-tRNA (R03652, EC 6.1.1.18). Catalysed by glutaminyl-tRNA synthetase: FVRRES_02977.
- 5,6-Dihydroxyindole <=> Indole-5,6-quinone. 2 5,6-Dihydroxyindole + Oxygen <=> 2 Indole-5,6-quinone + 2 H2O (R04884, EC 1.14.18.1). Catalysed by tyrosinase: FVRRES_00179, FVRRES_02361, FVRRES_04518, FVRRES_04753, FVRRES_06293, FVRRES_06526, FVRRES_06819, FVRRES_07631, FVRRES_08050, FVRRES_08148, FVRRES_08618, FVRRES_10474, FVRRES_10873, FVRRES_10899, FVRRES_13213, FVRRES_13785.
- Aminoacetone <=> Methylglyoxal. Aminoacetone + H2O + Oxygen <=> Methylglyoxal + Ammonia + Hydrogen peroxide (R02529, EC 1.4.3.21, 1.4.3.4). Catalysed by monoamine oxidase: FVRRES_08989; primary-amine oxidase: FVRRES_00132, FVRRES_02672, FVRRES_02679, FVRRES_02802, FVRRES_04122, FVRRES_06213, FVRRES_10981, FVRRES_13183.
- Phylloquinone <=> Phylloquinol. Phylloquinone + NADH + H+ <=> Phylloquinol + NAD+ (R03816, EC 1.6.5.2). Catalysed by NAD(P)H dehydrogenase (quinone): FVRRES_01711.
- Tryparedoxin <=> Tryparedoxin disulfide. 2'-Deoxyribonucleoside diphosphate + Tryparedoxin disulfide + H2O <=> Ribonucleoside diphosphate + Tryparedoxin (R08363, EC 1.17.4.1). Catalysed by ribonucleoside-diphosphate reductase subunit M1: FVRRES_09108; ribonucleoside-diphosphate reductase subunit M2: FVRRES_08827.
- Protein lysine <=> Protein N6-methyl-L-lysine. Protein lysine + S-Adenosyl-L-methionine <=> Protein N6-methyl-L-lysine + S-Adenosyl-L-homocysteine (R03875, EC 2.1.1.354, 2.1.1.355, 2.1.1.359, 2.1.1.360). Catalysed by [histone H3]-lysine4 N-trimethyltransferase ASH1L: FVRRES_05596; [histone H3]-lysine9 N-trimethyltransferase SUV39H: FVRRES_03236; [histone H3]-lysine4 N-trimethyltransferase SETD1: FVRRES_12271; [histone H3]-lysine79 N-trimethyltransferase: FVRRES_02988; [histone H3]-lysine36 N-trimethyltransferase: FVRRES_08542.
- Protein N6-methyl-L-lysine <=> Protein N6,N6-dimethyl-L-lysine. S-Adenosyl-L-methionine + Protein N6-methyl-L-lysine <=> S-Adenosyl-L-homocysteine + Protein N6,N6-dimethyl-L-lysine (R04866, EC 2.1.1.354, 2.1.1.355, 2.1.1.359, 2.1.1.360, 2.1.1.362). Catalysed by [histone H3]-lysine4 N-trimethyltransferase ASH1L: FVRRES_05596; [histone H3]-lysine9 N-trimethyltransferase SUV39H: FVRRES_03236; [histone H3]-lysine4 N-trimethyltransferase SETD1: FVRRES_12271; [histone H3]-lysine79 N-trimethyltransferase: FVRRES_02988; [histone H4]-N-methyl-L-lysine20 N-methyltransferase: FVRRES_11215; [histone H3]-lysine36 N-trimethyltransferase: FVRRES_08542.
- Protein N6,N6-dimethyl-L-lysine <=> Protein N6,N6,N6-trimethyl-L-lysine. S-Adenosyl-L-methionine + Protein N6,N6-dimethyl-L-lysine <=> S-Adenosyl-L-homocysteine + Protein N6,N6,N6-trimethyl-L-lysine (R04867, EC 2.1.1.354, 2.1.1.355, 2.1.1.359, 2.1.1.360). Catalysed by [histone H3]-lysine4 N-trimethyltransferase ASH1L: FVRRES_05596; [histone H3]-lysine9 N-trimethyltransferase SUV39H: FVRRES_03236; [histone H3]-lysine4 N-trimethyltransferase SETD1: FVRRES_12271; [histone H3]-lysine79 N-trimethyltransferase: FVRRES_02988; [histone H3]-lysine36 N-trimethyltransferase: FVRRES_08542.
- Glutaminyl-tRNA <=> L-Glutamyl-tRNA(Gln). Glutaminyl-tRNA + L-Glutamate + Orthophosphate + ADP <=> L-Glutamyl-tRNA(Gln) + L-Glutamine + ATP + H2O (R03905, EC 6.3.5.7). Catalysed by aspartyl-tRNA(Asn)/glutamyl-tRNA(Gln) amidotransferase subunit A: FVRRES_10046; aspartyl-tRNA(Asn)/glutamyl-tRNA(Gln) amidotransferase subunit B: FVRRES_09669.
- 3'-CMP <=> Cytidine. 3'-CMP + H2O <=> Cytidine + Orthophosphate (R02370, EC 3.1.3.6). Catalysed by 5'/3'-nucleotidase: FVRRES_12446.
- 3-Hydroxyisovaleryl-CoA <=> 3-Methylcrotonyl-CoA. 3-Hydroxyisovaleryl-CoA <=> 3-Methylcrotonyl-CoA + H2O (R04137, EC 4.2.1.17). Catalysed by enoyl-CoA hydratase: FVRRES_06180, FVRRES_10777.
- Globoside <=> alpha-D-Galactosyl-(1->4)-beta-D-galactosyl-(1->4)-beta-D-glucosyl-(1<->1)-ceramide. alpha-D-Galactosyl-(1->4)-beta-D-galactosyl-(1->4)-beta-D-glucosyl-(1<->1)-ceramide + N-Acetyl-D-galactosamine <=> Globoside + H2O (R04184, EC 3.2.1.52). Catalysed by hexosaminidase: FVRRES_01573, FVRRES_04283, FVRRES_10340.
- alpha-D-Galactosyl-(1->4)-beta-D-galactosyl-(1->4)-beta-D-glucosyl-(1<->1)-ceramide <=> Lactosylceramide. alpha-D-Galactosyl-(1->4)-beta-D-galactosyl-(1->4)-beta-D-glucosyl-(1<->1)-ceramide + H2O <=> D-Galactose + Lactosylceramide (R03618, EC 3.2.1.22). Catalysed by alpha-galactosidase: FVRRES_00060, FVRRES_02143, FVRRES_02440, FVRRES_10563.
- (2S,3S)-3-Hydroxy-2-methylbutanoyl-CoA <=> 2-Methylacetoacetyl-CoA. (2S,3S)-3-Hydroxy-2-methylbutanoyl-CoA + NAD+ <=> 2-Methylacetoacetyl-CoA + NADH + H+ (R04203, EC 1.1.1.35). Catalysed by 3-hydroxyacyl-CoA dehydrogenase: FVRRES_00084.
- (2S,3S)-3-Hydroxy-2-methylbutanoyl-CoA <=> 2-Methylbut-2-enoyl-CoA. (2S,3S)-3-Hydroxy-2-methylbutanoyl-CoA <=> 2-Methylbut-2-enoyl-CoA + H2O (R04204, EC 4.2.1.17). Catalysed by enoyl-CoA hydratase: FVRRES_06180, FVRRES_10777.
- 2-Methylbut-2-enoyl-CoA <=> (S)-2-Methylbutanoyl-CoA. (S)-2-Methylbutanoyl-CoA + Acceptor <=> 2-Methylbut-2-enoyl-CoA + Reduced acceptor (R03172, EC 1.3.8.5, 1.3.8.7). Catalysed by acyl-CoA dehydrogenase: FVRRES_09151, FVRRES_10335; short-chain 2-methylacyl-CoA dehydrogenase: FVRRES_13056.
- 2-Aminoethylphosphonate <=> CMP-2-aminoethylphosphonate. CTP + 2-Aminoethylphosphonate <=> Diphosphate + CMP-2-aminoethylphosphonate (R04247, EC 2.7.7.14). Catalysed by ethanolamine-phosphate cytidylyltransferase: FVRRES_07694.
- CMP-2-aminoethylphosphonate <=> Diacylglyceryl-2-aminoethylphosphonate. CMP-2-aminoethylphosphonate + 1,2-Diacyl-sn-glycerol <=> CMP + Diacylglyceryl-2-aminoethylphosphonate (R04920, EC 2.7.8.1). Catalysed by ethanolaminephosphotransferase: FVRRES_05346, FVRRES_13344.
- trans-3-Hydroxy-L-proline <=> 1-Pyrroline-2-carboxylate. trans-3-Hydroxy-L-proline <=> 1-Pyrroline-2-carboxylate + H2O (R04374, EC 4.2.1.77). Catalysed by trans-L-3-hydroxyproline dehydratase: FVRRES_12729.
- O-1-Alk-1-enyl-2-acyl-sn-glycero-3-phosphoethanolamine <=> 1-Alkenyl-2-acylglycerol. O-1-Alk-1-enyl-2-acyl-sn-glycero-3-phosphoethanolamine + CMP <=> 1-Alkenyl-2-acylglycerol + CDP-ethanolamine (R07384, EC 2.7.8.1). Catalysed by ethanolaminephosphotransferase: FVRRES_05346, FVRRES_13344.
- O-1-Alk-1-enyl-2-acyl-sn-glycero-3-phosphoethanolamine <=> 2-Acyl-1-(1-alkenyl)-sn-glycero-3-phosphate. O-1-Alk-1-enyl-2-acyl-sn-glycero-3-phosphoethanolamine + H2O <=> 2-Acyl-1-(1-alkenyl)-sn-glycero-3-phosphate + Ethanolamine (R07385, EC 3.1.4.4). Catalysed by phospholipase D1/2: FVRRES_02343, FVRRES_03318, FVRRES_09786.
- N-Acetyl-D-galactosaminyl-(N-acetylneuraminyl)-D-galactosyl-D-glucosylceramide <=> GM3. N-Acetyl-D-galactosaminyl-(N-acetylneuraminyl)-D-galactosyl-D-glucosylceramide + H2O <=> GM3 + N-Acetyl-D-galactosamine (R04586, EC 3.2.1.52). Catalysed by hexosaminidase: FVRRES_01573, FVRRES_04283, FVRRES_10340.
- 5-Hydroxyindoleacetaldehyde <=> 5-Hydroxyindoleacetate. 5-Hydroxyindoleacetaldehyde + NAD+ + H2O <=> 5-Hydroxyindoleacetate + H+ + NADH (R04903, EC 1.2.1.3). Catalysed by aldehyde dehydrogenase (NAD+): FVRRES_00246, FVRRES_01236, FVRRES_02546, FVRRES_02674, FVRRES_02701, FVRRES_02797, FVRRES_07258, FVRRES_09395, FVRRES_10385.
- 5-Hydroxykynurenamine <=> 4,6-Dihydroxyquinoline. 5-Hydroxykynurenamine + H2O + Oxygen <=> 4,6-Dihydroxyquinoline + Ammonia + Hydrogen peroxide + H2O (R04908, EC 1.4.3.4). Catalysed by monoamine oxidase: FVRRES_08989.
- 5-Hydroxykynurenamine <=> 5-Hydroxykynurenine. 5-Hydroxykynurenamine + CO2 <=> 5-Hydroxykynurenine (R04909, EC 4.1.1.28). Catalysed by aromatic-L-amino-acid/L-tryptophan decarboxylase: FVRRES_08964.
- Se-Methyl-L-selenocysteine <=> Methaneselenol. Se-Methyl-L-selenocysteine + H2O <=> Pyruvate + Ammonia + Methaneselenol (R09366, EC 4.4.1.1). Catalysed by cystathionine gamma-lyase: FVRRES_01454.
- L-Selenocysteine <=> L-Selenocystathionine. O-Phosphorylhomoserine + L-Selenocysteine <=> L-Selenocystathionine + Orthophosphate (R04944, EC 2.5.1.48). Catalysed by cystathionine gamma-synthase: FVRRES_00675, FVRRES_05583, FVRRES_12840.
- L-Selenocystathionine <=> Selenohomocysteine. L-Selenocystathionine + H2O <=> Selenohomocysteine + Ammonia + Pyruvate (R04941, EC 4.4.1.13). Catalysed by cysteine-S-conjugate beta-lyase: FVRRES_02287.
- Selenohomocysteine <=> L-Selenomethionine. Selenohomocysteine + 5-Methyltetrahydropteroyltri-L-glutamate <=> L-Selenomethionine + Tetrahydropteroyltri-L-glutamate (R09365, EC 2.1.1.14). Catalysed by 5-methyltetrahydropteroyltriglutamate--homocysteine methyltransferase: FVRRES_10191.
- L-Selenomethionine <=> Methaneselenol. L-Selenomethionine + H2O <=> Methaneselenol + Ammonia + 2-Oxobutanoate (R04770, EC 4.4.1.1). Catalysed by cystathionine gamma-lyase: FVRRES_01454.
- L-Selenomethionine <=> Selenomethionyl-tRNA(Met). ATP + L-Selenomethionine + tRNA(Met) <=> AMP + Diphosphate + Selenomethionyl-tRNA(Met) (R04773, EC 6.1.1.10). Catalysed by methionyl-tRNA synthetase: FVRRES_05236, FVRRES_09490.
- L-Selenocysteine <=> L-Selenocystathionine. O-Succinyl-L-homoserine + L-Selenocysteine <=> L-Selenocystathionine + Succinate (R04946, EC 2.5.1.48). Catalysed by cystathionine gamma-synthase: FVRRES_00675, FVRRES_05583, FVRRES_12840.
- D-Urobilinogen <=> Bilirubin beta-diglucuronide. Bilirubin beta-diglucuronide + 2 H2O + 3 Reduced acceptor <=> D-Urobilinogen + 2 D-Glucuronate + 3 Acceptor (R04979, EC 3.2.1.31). Catalysed by beta-glucuronidase: FVRRES_12417.
- GA2 <=> Lactosylceramide. GA2 + H2O <=> Lactosylceramide + N-Acetyl-D-galactosamine (R03492, EC 3.2.1.52). Catalysed by hexosaminidase: FVRRES_01573, FVRRES_04283, FVRRES_10340.
- Guanosine 3'-phosphate <=> Guanosine. Guanosine 3'-phosphate + H2O <=> Guanosine + Orthophosphate (R02148, EC 3.1.3.6). Catalysed by 5'/3'-nucleotidase: FVRRES_12446.
- trans-3-Chloroacrylic acid <=> trans-3-Chloroallyl aldehyde. trans-3-Chloroallyl aldehyde + H2O <=> trans-3-Chloroacrylic acid + 2 H+ (R05237, EC 1.2.1.3). Catalysed by aldehyde dehydrogenase (NAD+): FVRRES_00246, FVRRES_01236, FVRRES_02546, FVRRES_02674, FVRRES_02701, FVRRES_02797, FVRRES_07258, FVRRES_09395, FVRRES_10385.
- trans-3-Chloroallyl aldehyde <=> trans-3-Chloro-2-propene-1-ol. trans-3-Chloro-2-propene-1-ol + NAD+ <=> trans-3-Chloroallyl aldehyde + NADH + H+ (R05233, EC 1.1.1.1). Catalysed by S-(hydroxymethyl)glutathione dehydrogenase / alcohol dehydrogenase: FVRRES_03640; alcohol dehydrogenase, propanol-preferring: FVRRES_02410, FVRRES_02694, FVRRES_04472, FVRRES_04617, FVRRES_10226, FVRRES_10794, FVRRES_10965.
- cis-3-Chloroacrylic acid <=> cis-3-Chloroallyl aldehyde. cis-3-Chloroallyl aldehyde + H2O <=> cis-3-Chloroacrylic acid + 2 H+ (R05238, EC 1.2.1.3). Catalysed by aldehyde dehydrogenase (NAD+): FVRRES_00246, FVRRES_01236, FVRRES_02546, FVRRES_02674, FVRRES_02701, FVRRES_02797, FVRRES_07258, FVRRES_09395, FVRRES_10385.
- cis-3-Chloroallyl aldehyde <=> cis-3-Chloro-2-propene-1-ol. cis-3-Chloro-2-propene-1-ol + NAD+ <=> cis-3-Chloroallyl aldehyde + NADH + H+ (R05234, EC 1.1.1.1). Catalysed by S-(hydroxymethyl)glutathione dehydrogenase / alcohol dehydrogenase: FVRRES_03640; alcohol dehydrogenase, propanol-preferring: FVRRES_02410, FVRRES_02694, FVRRES_04472, FVRRES_04617, FVRRES_10226, FVRRES_10794, FVRRES_10965.
- Chloroacetic acid <=> Chloroacetaldehyde. Chloroacetaldehyde + NAD+ + H2O <=> Chloroacetic acid + NADH + H+ (R05286, EC 1.2.1.3). Catalysed by aldehyde dehydrogenase (NAD+): FVRRES_00246, FVRRES_01236, FVRRES_02546, FVRRES_02674, FVRRES_02701, FVRRES_02797, FVRRES_07258, FVRRES_09395, FVRRES_10385.
- 1-Phosphatidyl-1D-myo-inositol 3,5-bisphosphate <=> 1-Phosphatidyl-1D-myo-inositol 3-phosphate. ATP + 1-Phosphatidyl-1D-myo-inositol 3-phosphate <=> ADP + 1-Phosphatidyl-1D-myo-inositol 3,5-bisphosphate (R05802, EC 2.7.1.150). Catalysed by 1-phosphatidylinositol-3-phosphate 5-kinase: FVRRES_00433.
- L-Allothreonine <=> Glycine. L-Allothreonine <=> Glycine + Acetaldehyde (R06171, EC 4.1.2.48). Catalysed by threonine aldolase: FVRRES_06982, FVRRES_08613, FVRRES_08916.
- D-Sorbitol <=> L-Sorbose. D-Sorbitol + NADP+ <=> L-Sorbose + NADPH + H+ (R07346, EC 1.1.1.289). Catalysed by sorbose reductase: FVRRES_07326.
- 1-(1-Alkenyl)-sn-glycero-3-phosphoethanolamine <=> O-1-Alk-1-enyl-2-acyl-sn-glycero-3-phosphoethanolamine. O-1-Alk-1-enyl-2-acyl-sn-glycero-3-phosphoethanolamine + H2O <=> 1-(1-Alkenyl)-sn-glycero-3-phosphoethanolamine + Carboxylate (R07379, EC 3.1.1.4). Catalysed by TAG lipase / steryl ester hydrolase / phospholipase A2 / LPA acyltransferase: FVRRES_12383; cytosolic phospholipase A2: FVRRES_02338, FVRRES_06098.
- (R)-Lipoate <=> Lipoyl-AMP. ATP + (R)-Lipoate <=> Diphosphate + Lipoyl-AMP (R07770, EC 6.3.1.20). Catalysed by lipoate---protein ligase: FVRRES_01980.
- Phosphatidylinositol-3,4,5-trisphosphate <=> 1-Phosphatidyl-1D-myo-inositol 3,4-bisphosphate. Phosphatidylinositol-3,4,5-trisphosphate + H2O <=> 1-Phosphatidyl-1D-myo-inositol 3,4-bisphosphate + Orthophosphate (R09827, EC 3.1.3.36). Catalysed by inositol polyphosphate 5-phosphatase INPP5B/F: FVRRES_02474; synaptojanin: FVRRES_01528.
- 1D-chiro-Inositol <=> 1-Keto-D-chiro-inositol. 1D-chiro-Inositol + NAD+ <=> 1-Keto-D-chiro-inositol + NADH + H+ (R09951, EC 1.1.1.369). Catalysed by myo-inositol 2-dehydrogenase / D-chiro-inositol 1-dehydrogenase: FVRRES_00043, FVRRES_04510, FVRRES_05013.
- Linamarin <=> Acetone cyanohydrin. Linamarin + H2O <=> Acetone cyanohydrin + beta-D-Glucose (R10040, EC 3.2.1.21). Catalysed by beta-glucosidase: FVRRES_04433, FVRRES_07861, FVRRES_08204, FVRRES_12071; beta-glucosidase: FVRRES_00082, FVRRES_00221, FVRRES_00312, FVRRES_00973, FVRRES_02052, FVRRES_03072, FVRRES_05231, FVRRES_06061, FVRRES_06360, FVRRES_06388, FVRRES_06427, FVRRES_06564, FVRRES_06607, FVRRES_06881, FVRRES_08190, FVRRES_08200, FVRRES_08318, FVRRES_08354, FVRRES_10486, FVRRES_10550, FVRRES_11301, FVRRES_13634.
- Nitroalkane <=> Nitrite. Nitroalkane + H2O + Oxygen <=> Aldehyde + Nitrite + Hydrogen peroxide (R10388, EC 1.7.3.1). Catalysed by nitroalkane oxidase: FVRRES_02782.
- Nitroalkane <=> Nitrite. Nitroalkane + H2O + Oxygen <=> Ketone + Nitrite + Hydrogen peroxide (R10389, EC 1.7.3.1). Catalysed by nitroalkane oxidase: FVRRES_02782.
- L-Rhamnose <=> L-Rhamnono-1,4-lactone. L-Rhamnose + NADP+ <=> L-Rhamnono-1,4-lactone + NADPH + H+ (R10788, EC 1.1.1.377, 1.1.1.378). Catalysed by L-rhamnose 1-dehydrogenase: FVRRES_03279.
- Very-long-chain (3R)-3-hydroxyacyl-CoA <=> Very-long-chain 3-oxoacyl-CoA. Very-long-chain (3R)-3-hydroxyacyl-CoA + NADP+ <=> Very-long-chain 3-oxoacyl-CoA + NADPH + H+ (R10826, EC 1.1.1.330). Catalysed by 17beta-estradiol 17-dehydrogenase / very-long-chain 3-oxoacyl-CoA reductase: FVRRES_08524.
- Very-long-chain (3R)-3-hydroxyacyl-CoA <=> Very-long-chain trans-2,3-dehydroacyl-CoA. Very-long-chain (3R)-3-hydroxyacyl-CoA <=> Very-long-chain trans-2,3-dehydroacyl-CoA + H2O (R10827, EC 4.2.1.134). Catalysed by very-long-chain (3R)-3-hydroxyacyl-CoA dehydratase: FVRRES_08281, FVRRES_12107.
- L-Allothreonine <=> L-2-Amino-3-oxobutanoic acid. L-Allothreonine + NADP+ <=> L-2-Amino-3-oxobutanoic acid + NADPH + H+ (R10851, EC 1.1.1.381). Catalysed by 3-hydroxy acid dehydrogenase / malonic semialdehyde reductase: FVRRES_06643, FVRRES_07338.
- 1-Phosphatidyl-1D-myo-inositol 3,5-bisphosphate <=> 1-Phosphatidyl-1D-myo-inositol 5-phosphate. 1-Phosphatidyl-1D-myo-inositol 3,5-bisphosphate + H2O <=> 1-Phosphatidyl-1D-myo-inositol 5-phosphate + Orthophosphate (R10928, EC 3.1.3.95). Catalysed by myotubularin-related protein 6/7/8: FVRRES_08797.
- (S)-2-Aminobutanoate <=> 2-Oxobutanoate. (S)-2-Aminobutanoate + 2-Oxoglutarate <=> 2-Oxobutanoate + L-Glutamate (R10991, EC 2.6.1.42). Catalysed by branched-chain amino acid aminotransferase: FVRRES_04185, FVRRES_07695, FVRRES_09241, FVRRES_12543, FVRRES_13224.
- (S)-2-Aminobutanoate <=> gamma-L-Glutamyl-L-2-aminobutyrate. ATP + L-Glutamate + (S)-2-Aminobutanoate <=> ADP + Orthophosphate + gamma-L-Glutamyl-L-2-aminobutyrate (R10993, EC 6.3.2.2). Catalysed by glutamate---cysteine ligase catalytic subunit: FVRRES_03399; glutamate---cysteine ligase regulatory subunit: FVRRES_03451.
- gamma-L-Glutamyl-L-2-aminobutyrate <=> Ophthalmate. ATP + gamma-L-Glutamyl-L-2-aminobutyrate + Glycine <=> ADP + Orthophosphate + Ophthalmate (R10994, EC 6.3.2.3). Catalysed by glutathione synthase: FVRRES_12063.
- L-Rhamnose <=> L-Rhamnono-1,4-lactone. L-Rhamnose + NAD+ <=> L-Rhamnono-1,4-lactone + NADH + H+ (R10995, EC 1.1.1.378). Catalysed by L-rhamnose 1-dehydrogenase: FVRRES_03279.
- (R)-Lipoate <=> Enzyme N6-(lipoyl)lysine. ATP + (R)-Lipoate + [Lipoyl-carrier protein]-L-lysine <=> Protein N6-(lipoyl)lysine + AMP + Diphosphate (R11143, EC 6.3.1.20). Catalysed by lipoate---protein ligase: FVRRES_01980.
- Isomaltose <=> D-Glucose. Isomaltose + H2O <=> alpha-D-Glucose + D-Glucose (R01718, EC 3.2.1.10). Catalysed by oligo-1,6-glucosidase: FVRRES_04311, FVRRES_06919, FVRRES_13725.
- 1-Phosphatidyl-1D-myo-inositol 3,5-bisphosphate <=> 1-Phosphatidyl-1D-myo-inositol 3-phosphate. 1-Phosphatidyl-1D-myo-inositol 3,5-bisphosphate + H2O <=> 1-Phosphatidyl-1D-myo-inositol 3-phosphate + Orthophosphate (R12124, EC 3.1.3.-). Catalysed by phosphatidylinositol 3,5-bisphosphate 5-phosphatase: FVRRES_07360.
- Polyprenol <=> Dolichol. Dolichol + NADP+ <=> Polyprenol + NADPH + H+ (R12299, EC 1.3.1.94). Catalysed by 3-oxo-5-alpha-steroid 4-dehydrogenase 3 / polyprenol reductase: FVRRES_12034.
- Dolichal <=> ditrans,polycis-Polyprenal. Dolichal + NADP+ <=> ditrans,polycis-Polyprenal + NADPH + H+ (R13444, EC 1.3.1.94). Catalysed by 3-oxo-5-alpha-steroid 4-dehydrogenase 3 / polyprenol reductase: FVRRES_12034.
- (R)-Lipoate <=> Lipoylprotein. ATP + (R)-Lipoate + Glycine cleavage system H <=> Lipoylprotein + AMP + Diphosphate (R12433, EC 6.3.1.20). Catalysed by lipoate---protein ligase: FVRRES_01980.
- Dihydrolipoate <=> Dihydrolipoyl-AMP. ATP + Dihydrolipoate <=> Dihydrolipoyl-AMP + Diphosphate (R12434). Catalysed by lipoate---protein ligase: FVRRES_01980.
- C22972 <=> C22966 + Hexadecanoic acid. C22972 + H2O <=> C22966 + Hexadecanoic acid (R12687, EC 3.-.-.-). Catalysed by GPI inositol-deacylase: FVRRES_02284.
- C22966 <=> C22967. C22966 + H2O <=> C22967 + Unsaturated fatty acid (R13395, EC 3.1.1.-). Catalysed by post-GPI attachment to proteins factor 3: FVRRES_01410.
- Daidzin <=> Daidzein. Daidzin + H2O <=> Daidzein + beta-D-Glucose (R13051, EC 3.2.1.21). Catalysed by beta-glucosidase: FVRRES_00082, FVRRES_00221, FVRRES_00312, FVRRES_00973, FVRRES_02052, FVRRES_03072, FVRRES_05231, FVRRES_06061, FVRRES_06360, FVRRES_06388, FVRRES_06427, FVRRES_06564, FVRRES_06607, FVRRES_06881, FVRRES_08190, FVRRES_08200, FVRRES_08318, FVRRES_08354, FVRRES_10486, FVRRES_10550, FVRRES_11301, FVRRES_13634.
- beta-D-Fructose 2,6-bisphosphate <=> D-Fructose 6-phosphate. ATP + D-Fructose 6-phosphate <=> ADP + beta-D-Fructose 2,6-bisphosphate (R13202, EC 2.7.1.105). Catalysed by 6-phosphofructo-2-kinase: FVRRES_01763.
- (GlcN)1 (Man)4 (EtN)1 (P)1 (protein)1 (Cer)1 (Ino-P)1 <=> (GlcN)1 (Man)5 (EtN)1 (P)1 (protein)1 (Cer)1 (Ino-P)1. GDP-D-mannose + G13356 <=> GDP + G13357 (R13393, EC 2.4.1.-). Catalysed by alpha1,3-mannosyltransferase: FVRRES_00784.
- Acyl-[acyl-carrier protein] + Malonyl-[acyl-carrier protein] <=> 3-Oxoacyl-[acyl-carrier protein] + CO2 + Acyl-carrier protein (R02768, EC 2.3.1.179). Catalysed by 3-oxoacyl-[acyl-carrier-protein] synthase II: FVRRES_12020.

[Other genes on the map]
- FVRRES_09011: uncharacterized protein [K00411; EC 7.1.1.8]
- FVRRES_00734: uncharacterized protein [K00413]
- FVRRES_00825: uncharacterized protein [K00415]
- FVRRES_13252: uncharacterized protein [K00416]
- FVRRES_03742: uncharacterized protein [K00417]
- FVRRES_03754: uncharacterized protein [K00418]
- FVRRES_01473: uncharacterized protein [K00419]
- FVRRES_09796: uncharacterized protein [K00507; EC 1.14.19.1]
- FVRRES_01739: uncharacterized protein [K01535; EC 7.1.2.1]
- FVRRES_04927: uncharacterized protein [K01535; EC 7.1.2.1]
- FVRRES_00595: uncharacterized protein [K01549]
- FVRRES_00531: uncharacterized protein [K02127]
- FVRRES_09634: uncharacterized protein [K02128]
- FVRRES_01351: uncharacterized protein [K02132]
- FVRRES_07392: uncharacterized protein [K02133; EC 7.1.2.2]
- FVRRES_11359: uncharacterized protein [K02134]
- FVRRES_00454: uncharacterized protein [K02135]
- FVRRES_11620: uncharacterized protein [K02136]
- FVRRES_00444: uncharacterized protein [K02137]
- FVRRES_05178: uncharacterized protein [K02138]
- FVRRES_02888: uncharacterized protein [K02139]
- FVRRES_00838: uncharacterized protein [K02140]
- FVRRES_00640: uncharacterized protein [K02141]
- FVRRES_13322: uncharacterized protein [K02142]
- FVRRES_08995: uncharacterized protein [K02143]
- FVRRES_01426: uncharacterized protein [K02144]
- FVRRES_11763: uncharacterized protein [K02145; EC 7.1.2.2]
- FVRRES_10283: uncharacterized protein [K02146]
- FVRRES_00817: uncharacterized protein [K02147]
- FVRRES_01629: uncharacterized protein [K02148]
- FVRRES_07365: uncharacterized protein [K02149]
- FVRRES_05211: uncharacterized protein [K02150]
- FVRRES_13139: uncharacterized protein [K02151]
- FVRRES_03104: uncharacterized protein [K02152]
- FVRRES_02294: uncharacterized protein [K02153]
- FVRRES_01028: uncharacterized protein [K02154]
- FVRRES_03413: uncharacterized protein [K02155]
- FVRRES_05191: uncharacterized protein [K02155]
- FVRRES_08755: uncharacterized protein [K02155]
- FVRRES_10216: uncharacterized protein [K02258]
- FVRRES_00729: uncharacterized protein [K02260]
- FVRRES_07401: uncharacterized protein [K02263]
- FVRRES_12160: uncharacterized protein [K02264]
- FVRRES_03159: uncharacterized protein [K02265]
- FVRRES_05559: uncharacterized protein [K02266]
- FVRRES_09890: uncharacterized protein [K02267]
- FVRRES_03274: uncharacterized protein [K02269]
- FVRRES_01991: uncharacterized protein [K02272]
- FVRRES_04997: uncharacterized protein [K02564; EC 3.5.99.6]
- FVRRES_12653: uncharacterized protein [K02564; EC 3.5.99.6]
- FVRRES_05455: uncharacterized protein [K03372; EC 2.3.1.-]
- FVRRES_08958: uncharacterized protein [K03661]
- FVRRES_02892: uncharacterized protein [K03885; EC 1.6.5.9]
- FVRRES_07186: uncharacterized protein [K03885; EC 1.6.5.9]
- FVRRES_02889: uncharacterized protein [K03937]
- FVRRES_02262: uncharacterized protein [K03938]
- FVRRES_11654: uncharacterized protein [K03939]
- FVRRES_05184: uncharacterized protein [K03946]
- FVRRES_02298: uncharacterized protein [K03949]
- FVRRES_11685: uncharacterized protein [K03950]
- FVRRES_13185: uncharacterized protein [K03952]
- FVRRES_12817: uncharacterized protein [K03953]
- FVRRES_12700: uncharacterized protein [K03955]
- FVRRES_08548: uncharacterized protein [K03959]
- FVRRES_07576: uncharacterized protein [K03963]
- FVRRES_09307: uncharacterized protein [K03964]
- FVRRES_12832: uncharacterized protein [K03965]
- FVRRES_12815: uncharacterized protein [K05289]
- FVRRES_13084: uncharacterized protein [K05290]
- FVRRES_12368: uncharacterized protein [K05291]
- FVRRES_02581: uncharacterized protein [K05292]
- FVRRES_00888: uncharacterized protein [K05293]
- FVRRES_11598: uncharacterized protein [K05529; EC 2.4.1.232]
- FVRRES_11633: uncharacterized protein [K05531; EC 2.4.1.-]
- FVRRES_07511: uncharacterized protein [K05532; EC 2.4.1.-]
- FVRRES_07358: uncharacterized protein [K05533; EC 2.4.1.-]
- FVRRES_06333: uncharacterized protein [K05535; EC 2.4.1.-]
- FVRRES_10251: uncharacterized protein [K08738]
- FVRRES_09344: uncharacterized protein [K10256; EC 1.14.19.6, 1.14.19.22]
- FVRRES_07433: uncharacterized protein [K19029; EC 2.7.1.105, 3.1.3.46]
- FVRRES_12137: uncharacterized protein [K19030; EC 2.7.1.105, 3.1.3.46]
- FVRRES_02859: uncharacterized protein [K19200]
- FVRRES_06278: uncharacterized protein [K21830; EC 3.1.3.75]
- FVRRES_09242: uncharacterized protein [K22337]
- FVRRES_12734: uncharacterized protein [K22993; EC 1.14.19.6, 1.14.19.-]
- FVRRES_13439: uncharacterized protein [K25162]
- FVRRES_09659: uncharacterized protein [K27881]

[Modules complete in this genome]
- Valine/isoleucine biosynthesis, pyruvate => valine / 2-oxobutanoate => isoleucine (M00019)
- Serine biosynthesis, glycerate-3P => serine (M00020)
- Shikimate pathway, phosphoenolpyruvate + erythrose-4P => chorismate (M00022)
- Tryptophan biosynthesis, chorismate => tryptophan (M00023)
- Phenylalanine biosynthesis, chorismate => phenylpyruvate => phenylalanine (M00024)
- Tyrosine biosynthesis, chorismate => HPP => tyrosine (M00025)
- GABA (gamma-Aminobutyrate) shunt (M00027)
- C10-C20 isoprenoid biosynthesis, non-plant eukaryotes (M00367)
- Histidine biosynthesis, PRPP => histidine (M00026)
- Ornithine biosynthesis, glutamate => ornithine (M00028)
- Lysine biosynthesis, AAA pathway, 2-oxoglutarate => 2-aminoadipate => lysine (M00030)
- Methionine degradation (M00035)
- Ubiquinone biosynthesis, eukaryotes, 4-hydroxybenzoate + polyprenyl-PP => ubiquinone (M00128)
- De novo purine biosynthesis, PRPP + glutamine => IMP (M00048)
- Adenine ribonucleotide biosynthesis, IMP => ADP,ATP (M00049)
- Guanine ribonucleotide biosynthesis, IMP => GDP,GTP (M00050)
- Pyrimidine ribonucleotide biosynthesis, UMP => UDP/UTP,CDP/CTP (M00052)
- Polyamine biosynthesis, arginine => ornithine => putrescine (M00134)
- Formaldehyde assimilation, xylulose monophosphate pathway (M00344)
- Deoxyribonucleotide biosynthesis, ADP/GDP/CDP/UDP => dATP/dGTP/dCTP/dUTP (M00053)
- Methionine salvage pathway (M00034)
- Leucine degradation, leucine => acetoacetate + acetyl-CoA (M00036)
- beta-Oxidation, acyl-CoA synthesis (M00086)
- C1-unit interconversion, eukaryotes (M00141)
- N-glycan precursor biosynthesis (M00055)
- Cysteine biosynthesis, homocysteine + serine => cysteine (M00338)
- Tyrosine degradation, tyrosine => homogentisate (M00044)
- NADH dehydrogenase (ubiquinone) Fe-S protein/flavoprotein complex, mitochondria (M00143)
- Succinate dehydrogenase (ubiquinone) (M00148)
- Citrate cycle, first carbon oxidation, oxaloacetate => 2-oxoglutarate (M00010)
- Citrate cycle, second carbon oxidation, 2-oxoglutarate => oxaloacetate (M00011)
- Glyoxylate cycle (M00012)
- Glycolysis, core module involving three-carbon compounds (M00002)
- Gluconeogenesis, oxaloacetate => fructose-6P (M00003)
- Pentose phosphate pathway (Pentose phosphate cycle) (M00004)
- PRPP biosynthesis, ribose-5P => PRPP (M00005)
- Lysine biosynthesis, 2-oxoglutarate => 2-oxoadipate (M00433)
- Pentose phosphate pathway, oxidative phase, glucose-6P => ribulose-5P (M00006)
- Glycolysis (Embden-Meyerhof pathway), glucose => pyruvate (M00001)
- Glutathione biosynthesis, glutamate => glutathione (M00118)
- Fatty acid elongation in endoplasmic reticulum (M00415)
- Pentose phosphate pathway, non-oxidative phase, fructose-6P => ribose-5P (M00007)
- Citrate cycle (TCA cycle, Krebs cycle) (M00009)
- Ergocalciferol biosynthesis, FPP => ergosterol/ergocalciferol (M00102)
- Malonate semialdehyde pathway, propanoyl-CoA => acetyl-CoA (M00013)
- Proline biosynthesis, glutamate => proline (M00015)
- Methionine biosynthesis, aspartate => homoserine => methionine (M00017)
- Threonine biosynthesis, aspartate => homoserine => threonine (M00018)
- Biotin biosynthesis, pimeloyl-ACP/CoA => biotin (M00123)
- C5 isoprenoid biosynthesis, mevalonate pathway (M00095)
- Lycopene biosynthesis, geranylgeranyl-PP => lycopene (M00097)
- Acylglycerol degradation (M00098)
- Sphingosine biosynthesis (M00099)
- Sphingosine degradation (M00100)
- Assimilatory sulfate reduction, sulfate => H2S (M00176)
- UDP-Glc biosynthesis, Glc => UDP-Glc (M00549)
- Glycine cleavage system (M00621)
- Galacturonate degradation, fungi, galacturonate => glycerol (M00630)
- Galactose degradation, Leloir pathway, galactose => alpha-D-glucose-1P (M00632)
- Assimilatory nitrate reduction, nitrate => ammonia (M00531)
- UDP-Gal biosynthesis, Gal => UDP-Gal (M00554)
- N-glycosylation by oligosaccharyltransferase (M00072)
- N-glycan precursor trimming (M00073)
- Isoleucine biosynthesis, threonine => 2-oxobutanoate => isoleucine (M00570)
- Leucine biosynthesis, 2-oxoisovalerate => 2-oxoisocaproate (M00432)
- Pectin degradation (M00081)
- Fatty acid biosynthesis, initiation (M00082)
- Fatty acid biosynthesis, elongation (M00083)
- Pyruvate oxidation, pyruvate => acetyl-CoA (M00307)
- beta-Oxidation (M00087)
- Triacylglycerol biosynthesis (M00089)
- Phosphatidylcholine (PC) biosynthesis, PE => PC (M00091)
- Phosphatidylethanolamine (PE) biosynthesis, ethanolamine => PE (M00092)
- Phosphatidylethanolamine (PE) biosynthesis, PA => PS => PE (M00093)
- Ceramide biosynthesis (M00094)
- Heme biosynthesis, animals and fungi, glycine => heme (M00868)
- Arginine biosynthesis, ornithine => arginine (M00844)
- Glycogen degradation, glycogen => glucose-6P (M00855)
- Glycogen biosynthesis, glucose-1P => glycogen/starch (M00854)
- Lipoic acid biosynthesis, eukaryotes, octanoyl-ACP => dihydrolipoyl-H (M00882)
- UDP-GlcNAc biosynthesis, eukaryotes, Fru-6P => UDP-GlcNAc (M00892)
- Pyridoxal phosphate biosynthesis, R5P + glyceraldehyde-3P + glutamine => pyridoxal-P (M00916)
- Thiamine biosynthesis, pyridoxal-5P => TMP/thiamine/TPP (M00898)
- Ergothioneine biosynthesis, fungi, histidine => ergothioneine (M01061)
- Ferricrocin biosynthesis, ornithine => ferricrocin (M01070)
- UDP-GlcA/GalA biosynthesis, UDP-Glc => UDP-GlcA => UDP-GalA (M00999)
- UDP-Galf biosynthesis, UDP-Glc => UDP-Galf (M01004)
- GDP-Man biosynthesis, Man => GDP-Man (M01015)
- GDP-Man biosynthesis, Fru-6P => GDP-Man (M01000)
- Neurosporaxanthin biosynthesis, fungi, lycopene => neurosporaxanthin (M01042)
